GCA_000165735.1 (dienerlab/2026_strain_course): ppGpp biosynthesis
Organism: an organism or community that the file does not name
3 reactions and 1 gene.

reaction | equation | compartment | EC | gene rule | PMID
rxn00303_c0: ATP:GTP 3'-diphosphotransferase | ATP + GTP => 2 H+ + AMP + Guanosine 5'-triphosphate,3'-diphosphate | cytosol | 2.7.6.5 | GL538208_1_750 | -
rxn08598_c0: GDP diphosphokinase | ATP + GDP => 2 H+ + AMP + Guanosine 3',5'-bis(diphosphate) | cytosol | 2.7.6.5 | GL538208_1_750 | -
rxn00242_c0: guanosine-3',5'-bis(diphosphate) 3'-diphosphohydrolase | H2O + Guanosine 3',5'-bis(diphosphate) => PPi + GDP | cytosol | 3.1.7.2 | GL538208_1_750 | -